THIAMINE METABOLISM in an organism or community that the file does not name
Subsystem of iCHO_K1_published (KontoravdiLab/Bilevel-strain-design), a genome-scale metabolic model of an organism or community that the file does not name. It holds 6 reactions and 2 genes.

1. thiamin pyrophosphatase, mitochondrial, EC 3.6.1, 3.6.1.-, 3.6.1.15
   H2O + Thiamine diphosphate => H+ + phosphate + thiamine(1+) monophosphate(2-)  (mitochondria)

2. thiamine-triphosphatase, EC 3.6.1.28
   H2O + thiamine(1+) triphosphate(4-) => H+ + phosphate + Thiamine diphosphate  (cytosol)
   Genes: 100764351

3. thiamin pyrophosphatase, EC 3.6.1, 3.6.1.-, 3.6.1.15
   H2O + Thiamine diphosphate => H+ + phosphate + thiamine(1+) monophosphate(2-)  (cytosol)

4. thiamin phosphatase, EC 3.1.3.2
   H2O + thiamine(1+) monophosphate(2-) => phosphate + Thiamin  (cytosol)

5. Thiamin pyrophosphokinase (EC 2.7.6.2)
   ATP(4-) + Thiamin => AMP(2-) + H+ + Thiamine diphosphate  (cytosol)
   Genes: 100768444

6. thiamine-diphosphate kinase, EC 2.7.4.15, 2.7.6.2
   ATP(4-) + Thiamine diphosphate => ADP(3-) + thiamine(1+) triphosphate(4-)  (cytosol)